A KEGG organism pathway
Organism: Erythrobacter sp. KY5 (Prokaryotes > Bacteria > Alphaproteobacteria > Erythrobacter)
Derived from the reference map by orthology, which does not show that the pathway is active here.
Only part of this genome's gene assignments is listed here.

Reactions:
* 4-Maleylacetoacetate <=> 4-Fumarylacetoacetate (R03181, EC 5.2.1.2). Catalysed by maleylacetoacetate isomerase: maiA (CD351_13170).
* 4-Fumarylacetoacetate => Fumarate + Acetoacetate. Acetoacetate + Fumarate <=> 4-Fumarylacetoacetate + H2O (R01364, EC 3.7.1.2). Catalysed by fumarylacetoacetate (FAA) hydrolase: CD351_13175.
* Acrylamide => Acrylic acid. Acrylic acid + Ammonia <=> Acrylamide + H2O (R05551, EC 3.5.1.4). Catalysed by amidase: CD351_05430, CD351_11890.
* 2-Phenylacetamide => Phenylacetic acid. 2-Phenylacetamide + H2O <=> Phenylacetic acid + Ammonia (R02540, EC 3.5.1.4). Catalysed by amidase: CD351_05430, CD351_11890.
* Phenylacetonitrile => Phenylacetic acid. Phenylacetonitrile + 2 H2O <=> Phenylacetic acid + Ammonia (R07855, EC 3.5.5.1). Catalysed by nitrilase: CD351_11340.

The pathway described above: Styrene degradation - Erythrobacter sp. KY5
KEGG pathway erk00643
Class: Metabolism > Xenobiotics biodegradation and metabolism
